E. coli iJR904 (bioasp/meneco-pp): Histidine metabolism
Organism: an organism or community that the file does not name
6 reactions.
The model file names no subsystems; reactions are grouped by the subsystem or pathway that their identifiers have in BiGG, VMH, KEGG or MetaCyc, so a group may be only a fragment of its pathway.

- gln-L + 5-[(5-phospho-1-deoxyribulos-1-ylamino)methylideneamino]-1-(5-phosphoribosyl)imidazole-4-carboxamide → H+ + glu-L + D-erythro-1-(Imidazol-4-yl)glycerol 3-phosphate + 5-Amino-1-(5-Phospho-D-ribosyl)imidazole-4-carboxamide in the cytosol. Imidazole-glycerol-3-phosphate synthase (EC 2.4.2.-, 4.1.3.-, 4.3.2.), no gene assigned.
- glu-L + 3-(Imidazol-4-yl)-2-oxopropyl phosphate → 2-Oxoglutarate + L-Histidinol phosphate in the cytosol. Histidinol-phosphate transaminase (EC 2.6.1.9), no gene assigned.
- H2O + L-Histidinol phosphate → Phosphate + L-Histidinol in the cytosol. Histidinol-phosphatase (EC 3.1.3.15), no gene assigned.
- H2O + L-Histidinol + 2 NAD+ → 3 H+ + his-L + 2 NADH in the cytosol. Histidinol dehydrogenase (EC 1.1.1.23), no gene assigned.
- H2O + 1-(5-Phosphoribosyl)-ATP → 1-(5-Phosphoribosyl)-AMP + H+ + Diphosphate in the cytosol. Phosphoribosyl-ATP pyrophosphatase (EC 3.6.1.31), no gene assigned.
- ATP C10H12N5O13P3 + Alpha-D-Ribose 5-phosphate ⇌ H+ + AMP C10H12N5O7P + 5-Phospho-alpha-D-ribose 1-diphosphate in the cytosol. Phosphoribosylpyrophosphate synthetase (EC 2.7.6.1), no gene assigned.